GCF_001406695.1 (pascalaldo/bigg_models_data): Aromatic Compounds Degradation, B Ketoadipate pathway
Organism: an organism or community that the file does not name
5 reactions.
The model file names no subsystems; reactions are grouped by the subsystem or pathway that their identifiers have in BiGG, VMH, KEGG or MetaCyc, so a group may be only a fragment of its pathway.

1. Dehydroshikimate dehydratase (DHSKDH), EC 4.2.1.118
   3-Dehydroshikimate -> 3,4-Dihydroxybenzoate + H2O  (cytosol)

2. Protocatechuate 3 4 dioxygenase (PCADYOX), EC 1.13.11.3
   3,4-Dihydroxybenzoate + O2 -> Cis,cis-Butadiene-1,2,4-tricarboxylate + 2 H+  (cytosol)

3. 3 carboxy cis cis muconate cycloisomerase (MUCCY_kt), EC 5.5.1.2
   Cis,cis-Butadiene-1,2,4-tricarboxylate + H+ -> 4-Carboxymuconolactone  (cytosol)

4. 3-oxoadipate enol-lactone hydrolase (OXOAEL), EC 3.1.1.24
   5-Oxo-4,5-dihydrofuran-2-acetate + H2O -> 3-Oxoadipate + H+  (cytosol)

5. 3-oxoadipate CoA-transferase (3OADPCOAT), EC 2.8.3.6
   3-Oxoadipate + Succinyl-CoA -> 3-Oxoadipyl-CoA + Succinate  (cytosol)